P3_A7 (Mvgnu/glyclact): Oxidative Phosphorylation
Organism: an organism or community that the file does not name
13 reactions and 11 genes.
The model file names no subsystems; reactions are grouped by the subsystem or pathway that their identifiers have in BiGG, VMH, KEGG or MetaCyc, so a group may be only a fragment of its pathway.

1. ATP synthase (four protons for one ATP) (periplasm) (ATPS4rpp), EC 3.6.3.14
   ADP [cytosol] + 4 H+ [periplasm] + Phosphate [cytosol] ⇌ ATP [cytosol] + H2O [cytosol] + 3 H+ [cytosol]

2. Calcium transport via ABC system (CA2abc), EC 3.6.3.8
   ATP [cytosol] + Calcium [extracellular space] + H2O [cytosol] → ADP [cytosol] + Calcium [cytosol] + H+ [cytosol] + Phosphate [cytosol]
   Genes: CINDAOLP_01293 or CINDAOLP_02453

3. Cytochrome oxidase bo3 (ubiquinol-8: 4 protons) (periplasm) (CYTBO3_4pp)
   4 H+ [cytosol] + 0.5 O2 [cytosol] + Ubiquinol-8 [cytosol] → H2O [cytosol] + 4 H+ [periplasm] + Ubiquinone-8 [cytosol]

4. D-lactate dehydrogenase (LDH_D2)
   D-Lactate + Ubiquinone-8 → Pyruvate + Ubiquinol-8  (cytosol)
   Genes: CINDAOLP_02415

5. L-Lactate dehydrogenase (ubiquinone) (L_LACD2), EC 1.1.2.3
   L-Lactate + Ubiquinone-8 → Pyruvate + Ubiquinol-8  (cytosol)
   Genes: CINDAOLP_00814 and CINDAOLP_00815 and CINDAOLP_00816

6. NADPH Quinone Reductase (Ubiquinone-8) (NADPHQR2)
   H+ + NADPH + Ubiquinone-8 → NADP+ + Ubiquinol-8  (cytosol)
   Genes: CINDAOLP_01140

7. Quinol monooxygenase (Ubiquinol-8) (QMO2)
   2 O2 + Ubiquinol-8 → 2 H+ + 2 Superoxide anion + Ubiquinone-8  (cytosol)

8. Tetrathionate Dehydrogenase ubiquinone 8  periplasm (TETDHpp3)
   Ubiquinol-8 [cytosol] + Tetrathionate [periplasm] → 2 H+ [periplasm] + Ubiquinone-8 [cytosol] + 2 Thiosulfate [periplasm]

9. Thioredoxin reductase (NADPH) (TRDR), EC 1.6.4.5, 1.8.1.9
   H+ + NADPH + Oxidized thioredoxin → NADP+ + Reduced thioredoxin  (cytosol)
   Genes: CINDAOLP_00102 or CINDAOLP_00139 or CINDAOLP_01946 or CINDAOLP_01949

10. Crotonobetainyl-CoA: carnitine CoA transferase (CRNCBCT), EC 2.8.3.21
   L-Carnitine + Crotonobetainyl-CoA ⇌ L-Carnitinyl-CoA + Crotonobetaine  (cytosol)

11. Carnityl-CoA dehydratse (CRNCDH), EC 4.2.1.149
   L-Carnitinyl-CoA ⇌ Crotonobetainyl-CoA + H2O  (cytosol)

12. L-Lactate dehydrogenase (menaquinone) (L_LACD3), EC 1.1.2.3
   L-Lactate + Menaquinone 8 → Menaquinol 8 + Pyruvate  (cytosol)
   Genes: CINDAOLP_00814 and CINDAOLP_00815 and CINDAOLP_00816

13. Quinol monooxygenase (menaquinol 8) (QMO3)
   Menaquinol 8 + 2 O2 → 2 H+ + Menaquinone 8 + 2 Superoxide anion  (cytosol)